TCA cycle IV (2-oxoglutarate decarboxylase) in an organism or community that the file does not name
Subsystem of BO (cumbof/muODE), a genome-scale metabolic model of an organism or community that the file does not name. It holds 26 reactions and 6 genes.

1. (S)-malate:NAD+ oxidoreductase (rxn00248_c0), EC 1.1.1.37
   NAD + L-Malate <-> H+ + NADH + Oxaloacetate  (cytosol)
   Genes: CP012938_1_3951

2. acetyl-CoA:oxaloacetate C-acetyltransferase (thioester-hydrolysing) (rxn00256_c0), EC 2.3.3.3, 2.3.3.16, 2.3.3.1
   H2O + Acetyl-CoA + Oxaloacetate -> H+ + CoA + Citrate  (cytosol)

3. citrate hydroxymutase (rxn00973_c0), EC 4.2.1.3
   Citrate <-> Isocitrate  (cytosol)
   Genes: CP012938_1_2080

4. Isocitrate:NADP+ oxidoreductase (decarboxylating) (rxn00198_c0), EC 1.1.1.42
   NADP + Isocitrate -> CO2 + NADPH + 2-Oxoglutarate  (cytosol)
   Genes: CP012938_1_2079

5. menaquinone biosynthesis protein-related (rxn04675_c0), EC 2.2.1.9
   H+ + 2-Oxoglutarate + Isochorismate -> CO2 + Pyruvate + SHCHC  (cytosol)

6. Isocitrate:NADP+ oxidoreductase (decarboxylating) (rxn01387_c0), EC 1.1.1.42
   NADP + Isocitrate <-> H+ + NADPH + Oxalosuccinate  (cytosol)
   Genes: CP012938_1_2079

7. oxalosuccinate carboxy-lyase (2-oxoglutarate-forming) (rxn00199_c0), EC 1.1.1.42
   H+ + Oxalosuccinate -> CO2 + 2-Oxoglutarate  (cytosol)
   Genes: CP012938_1_2079

8. Isocitrate:NADP+ oxidoreductase (rxn15278_c0), EC 1.1.1.42
   NADP + D-threo-Isocitric acid <-> H+ + NADPH + Oxalosuccinate  (cytosol)
   Genes: CP012938_1_2079

9. Isocitrate:NADP+ oxidoreductase (rxn15279_c0), EC 1.1.1.42
   NADP + D-erythro-Isocitric acid <-> H+ + NADPH + Oxalosuccinate  (cytosol)
   Genes: CP012938_1_2079

10. isocitrate hydro-lyase (cis-aconitate-forming) (rxn01388_c0), EC 4.2.1.3
   Isocitrate <-> H2O + cis-Aconitate  (cytosol)
   Genes: CP012938_1_2080

11. citrate hydro-lyase (cis-aconitate-forming) (rxn00974_c0), EC 4.2.1.3
   Citrate <-> H2O + cis-Aconitate  (cytosol)
   Genes: CP012938_1_2080

12. isocitrate hydro-lyase (cis-aconitate-forming) (rxn15280_c0), EC 4.2.1.3
   D-threo-Isocitric acid <-> H2O + cis-Aconitate  (cytosol)
   Genes: CP012938_1_2080

13. isocitrate hydro-lyase (cis-aconitate-forming) (rxn15281_c0), EC 4.2.1.3
   D-erythro-Isocitric acid <-> H2O + cis-Aconitate  (cytosol)
   Genes: CP012938_1_2080

14. citrate hydroxymutase (rxn15171_c0), EC 4.2.1.3
   Citrate <-> D-threo-Isocitric acid  (cytosol)
   Genes: CP012938_1_2080

15. Isocitrate:NADP+ oxidoreductase (decarboxylating) (rxn15022_c0), EC 1.1.1.42
   NADP + D-threo-Isocitric acid -> CO2 + NADPH + 2-Oxoglutarate  (cytosol)
   Genes: CP012938_1_2079

16. citrate hydroxymutase (rxn15172_c0), EC 4.2.1.3
   Citrate <-> D-erythro-Isocitric acid  (cytosol)
   Genes: CP012938_1_2080

17. Isocitrate:NADP+ oxidoreductase (decarboxylating) (rxn15023_c0), EC 1.1.1.42
   NADP + D-erythro-Isocitric acid -> CO2 + NADPH + 2-Oxoglutarate  (cytosol)
   Genes: CP012938_1_2079

18. (S)-malate hydro-lyase (fumarate-forming) (rxn00799_c0), EC 4.2.1.2
   L-Malate <-> H2O + Fumarate  (cytosol)
   Genes: CP012938_1_2285 or CP012938_1_2768

19. fumarate reductase (rxn08527_c0), EC 1.3.5.1
   Fumarate + Menaquinol 8 -> Succinate + Menaquinone 8  (cytosol)
   Genes: CP012938_1_3209

20. fumarate reductase complex (i.e. FRD, involved in anaerobic respiration, repressed in aerobic respiration) (rxn09272_c0), EC 1.3.5.1
   Succinate + Ubiquinone-8 -> Fumarate + Ubiquinol-8  (cytosol)
   Genes: CP012938_1_3209

21. fumarate reductase (rxn08528_c0), EC 1.3.5.1
   Fumarate + 2-Demethylmenaquinol 8 -> Succinate + 2-Demethylmenaquinone 8  (cytosol)
   Genes: CP012938_1_3209

22. Succinic dehydrogenase (rxn09417_c0), EC 1.3.5.1
   Succinate + Ubiquinone-6 -> Fumarate + Ubiquinol-6  (cytosol)
   Genes: CP012938_1_3209

23. fumarate reductase (rxn10619_c0), EC 1.3.5.1
   Fumarate + Menaquinol6 -> Succinate + Menaquinone6  (cytosol)
   Genes: CP012938_1_3209

24. succinate dehydrogenase (menaquinol 7:0 proton) (rxn13706_c0), EC 1.3.5.1
   Fumarate [cytosol] + mql7 [extracellular space] <-> Succinate [cytosol] + Menaquinone 7 [extracellular space]
   Genes: CP012938_1_3209

25. succinate dehydrogenase (methylmenaquinol 7: 0proton) (rxn13707_c0), EC 1.3.5.1
   Fumarate [cytosol] + methymenaquinol 7 [extracellular space] -> Succinate [cytosol] + methylmenaquinone 7 [extracellular space]
   Genes: CP012938_1_3209

26. 3-(3,5-Diiodo-4-hydroxyphenyl)lactate:NAD+ oxidoreductase (rxn02459_c0), EC 1.1.1.37
   NAD + 3-(3,5-Diiodo-4-hydroxyphenyl)lactate <-> H+ + NADH + 3,5-Diiodo-4-hydroxyphenylpyruvate  (cytosol)
   Genes: CP012938_1_3951

Genes: CP012938_1_2079, CP012938_1_3951, CP012938_1_2285, CP012938_1_2768, CP012938_1_2080, CP012938_1_3209